A KEGG organism pathway
Organism: Cutibacterium acnes KPA171202 (Prokaryotes > Bacteria > Actinomycetota > Cutibacterium)
The steps and any description are KEGG's general ones. This genome's genes are matched to them by orthology.

Genes:
  PPA1835: preprotein translocase SecY subunit [K03076]
  PPA1892: putative SecE/Sec61-gamma subunit of protein translocation complex [K03073]
  PPA0819: putative SecG-like membrane spanning protein [K03075]
  PPA1162: translocase subunit SecD [K03072]
  PPA1163: translocase subunit SecF [K03074]
  PPA1161: translocase subunit [K03210]
  PPA2350: conserved membrane protein [K03217]
  PPA1333: preprotein translocase SecA subunit [K03070; EC 7.4.2.8]
  PPA1445: signal recognition particle protein [K03106; EC 3.6.5.4]
  PPA1447: signal recognition particle receptor [K03110]
  PPA1379: hypothetical protein [K03116]
  PPA0643: conserved protein, putative twin arginine translocation complex component [K03117]
  PPA1378: Sec-independent protein translocase protein TatC homolog [K03118]
  PPA1434: signal peptidase I [K03100; EC 3.4.21.89]
  PPA0767: lipoprotein signal peptidase [K03101; EC 3.4.23.36]

This pathway is Protein export - Cutibacterium acnes KPA171202.
KEGG pathway pac03060
Class: Genetic Information Processing > Folding, sorting and degradation
